One subsystem of C_difficile (behzadk/ParaGEM), a genome-scale metabolic model of an organism or community that the file does not name: 6 reactions and 2 genes.
The model file names no subsystems; reactions are grouped by the subsystem or pathway that their identifiers have in BiGG, VMH, KEGG or MetaCyc, so a group may be only a fragment of its pathway.

1. Benzoylsuccinyl-CoA thiolase
   CoA + 4 H+ + O-Succinylbenzoyl-CoA ⇌ Succinyl-CoA + Benzoyl-CoA  (cytosol)

2. Succinyl:benzoate CoA transferase
   4 H+ + Succinyl-CoA + Benzoate ⇌ Succinate + Benzoyl-CoA  (cytosol)
   Genes: CAJ69226_1

3. Succinyl:4-hydroxybenzoate CoA transferase
   4-Hydroxybenzoate + Succinyl-CoA ⇌ Succinate + 4 hydroxybenoyl CoA  (cytosol)
   Genes: CAJ69226_1

4. 4-hydroxybenzoylCoA reducatse
   6 H+ + 4 hydroxybenoyl CoA + Ferredoxin (reduced form 4:2) → H2O + Benzoyl-CoA + Ferredoxin (oxidized form 4:2)  (cytosol)

5. Benzaldehyde dehydrogenase, EC 1.2.1.29
   H2O + NAD+ + Benzaldehyde → 2 H+ + NADH + Benzoate  (cytosol)
   Genes: CAJ67412_1

6. VNDH 2, EC 1.2.1.64
   H2O + NAD+ + 4-Hydroxybenzaldehyde → 4-Hydroxybenzoate + 2 H+ + NADH  (cytosol)
   Genes: CAJ67412_1

Subsystem: Aromatic Compound degradation